Cardiolipin Biosynthesis CL(10:0/14:0/18:1(11Z)/22:1(9Z)) (PW004157)

Organism: Saccharomyces cerevisiae S288C
Source: YMDB

Reactions of these enzymes among the pathway's metabolites
1. PA(10:0/14:0) + Hydrogen Ion + Cytidine triphosphate => Pyrophosphate + CDP-DG(10:0/14:0); enzyme: Phosphatidate cytidylyltransferase (CDS1), Phosphatidate cytidylyltransferase, mitochondrial (TAM41)
2. CDP-DG(10:0/14:0) + Glycerol 3-phosphate => PGP(16:0/16:0) + Hydrogen Ion + Cytidine monophosphate; enzyme: CDP-diacylglycerol--glycerol-3-phosphate 3-phosphatidyltransferase (PGS1)
3. PGP(16:0/16:0) + water => phosphate + PG(16:0/16:0); enzyme: Phosphatidylglycerophosphatase GEP4, mitochondrial (GEP4)
4. PG(16:0/16:0) + CDP-DG(18:1(11Z)/22:1(9Z)) => Cytidine monophosphate + Hydrogen Ion + CL(10:0/14:0/18:1(11Z)/22:1(9Z)); enzyme: Cardiolipin synthase (CRD1)
5. CL(10:0/14:0/18:1(11Z)/22:1(9Z)) => 1-MLCL(0:0/16:0/16:0/16:0); enzyme: Cld1p (N1P9W4)
6. 2-MLCL(16:0/16:0/16:0/0:0) => CL(10:0/14:0/18:1(11Z)/22:1(9Z)); enzyme: Taz1p (N1NWI7)

Proteins
Probable 1-acyl-sn-glycerol-3-phosphate acyltransferase (SLC1, YDL052C, P33333); Glycerol-3-phosphate O-acyltransferase 1 (GPT1, YBL011W, P32784); Glycerol-3-phosphate O-acyltransferase 2 (GPT2, YKR067W, P36148); Lysophospholipid acyltransferase (ALE1, YOR175C, Q08548); CDP-diacylglycerol--glycerol-3-phosphate 3-phosphatidyltransferase (PGS1, YCL004W, P25578); Phosphatidate cytidylyltransferase (CDS1, YBR029C, P38221); Cardiolipin synthase (CRD1, YDL142C, Q07560); Lipase 5 (TGL5, YOR081C, Q12043); Lipase 4 (TGL4, YKR089C, P36165); Phosphatidylglycerophosphatase GEP4, mitochondrial (GEP4, YHR100C, P38812); Taz1p (N1NWI7); Cld1p (N1P9W4); Mitochondrial distribution and morphology protein 35 (MDM35, YKL053C-A, O60200); Mitochondrial distribution and morphology protein 10 (MDM10, YAL010C, P18409); Maintenance of mitochondrial morphology protein 1 (MMM1, YLL006W, P41800); Mitochondrial distribution and morphology protein 34 (MDM34, YGL219C, P53083); Phosphatidate cytidylyltransferase, mitochondrial (TAM41, YGR046W, P53230); Protein UPS1, mitochondrial (UPS1, YLR193C, Q05776); Lysophosphatidic acid:oleoyl-CoA acyltransferase 1 (LOA1, YPR139C, Q06508); Mitochondrial distribution and morphology protein 12 (MDM12, YOL009C, Q92328)

Metabolites
Coenzyme A; Glycerol 3-phosphate; Pyrophosphate; LPA(16:0/0:0); Cytidine triphosphate; Palmityl-CoA; Dihydroxyacetone phosphate; Cytidine monophosphate; NADPH; NADP; hexadec-2-enoyl-CoA; palmitoyl-CoA; hydron; water; phosphate; PA(16:0/16:1(9Z)); CL(10:0/14:0/18:1(11Z)/22:1(9Z)); 1-MLCL(0:0/16:0/16:0/16:0); 2-MLCL(16:0/16:0/16:0/0:0); CDP-DG(10:0/14:0); CDP-DG(18:1(11Z)/22:1(9Z)); PA(10:0/14:0); PGP(16:0/16:0); PG(16:0/16:0); Glycerone phosphate